# Cysteine and methionine metabolism - Stenotrophomonas sp. 169
KEGG pathway steq00270
Organism: Stenotrophomonas sp. 169 (Prokaryotes > Bacteria > other Gammaproteobacteria > Stenotrophomonas)
The steps and any description are KEGG's general ones. This genome's genes are matched to them by orthology.
Only part of this genome's gene assignments is listed here.
Class: Metabolism > Amino acid metabolism

Cysteine and methionine are sulfur-containing amino acids. Cysteine is synthesized from serine through different pathways in different organism groups. In bacteria and plants, cysteine is converted from serine (via acetylserine) by transfer of hydrogen sulfide. In animals, methionine-derived homocysteine is used as sulfur source and its condensation product with serine (cystathionine) is converted to cysteine. Cysteine is metabolized to pyruvate in multiple routes. Methionine is an essential amino acid, which animals cannot synthesize. In bacteria and plants, methionine is synthesized from aspartate. S-Adenosylmethionine (SAM), synthesized from methionine and ATP, is a methyl group donor in many important transfer reactions including DNA methylation for regulation of gene expression. SAM may also be used to regenerate methionine in the methionine salvage pathway.

Methionine salvage pathway (module M00034, complete in this genome):
(1) L-Methionine => S-Adenosyl-L-methionine. Orthophosphate + Diphosphate + S-Adenosyl-L-methionine <=> ATP + L-Methionine + H2O (R00177, EC 2.5.1.6). Catalysed by S-adenosylmethionine synthetase: ICJ04_03075.
(2) S-Adenosyl-L-methionine => S-Adenosylmethioninamine. S-Adenosyl-L-methionine + H+ <=> S-Adenosylmethioninamine + CO2 (R00178, EC 4.1.1.50). Catalysed by S-adenosylmethionine decarboxylase: speD (ICJ04_16530).
(3) S-Adenosylmethioninamine => 5'-Methylthioadenosine. S-Adenosylmethioninamine + Putrescine <=> 5'-Methylthioadenosine + Spermidine (R01920, EC 2.5.1.16). Catalysed by spermidine synthase: speE (ICJ04_16795).
(4) 5'-Methylthioadenosine => 5-Methylthio-D-ribose. Reaction R01401.
(5) 5-Methylthio-D-ribose => S-Methyl-5-thio-D-ribose 1-phosphate. Reaction R04143.
- Alternative to steps 4-5: 5'-Methylthioadenosine => S-Methyl-5-thio-D-ribose 1-phosphate. 5'-Methylthioadenosine + Orthophosphate <=> Adenine + S-Methyl-5-thio-D-ribose 1-phosphate (R01402, EC 2.4.2.28). Catalysed by purine-nucleoside/S-methyl-5'-thioadenosine phosphorylase / adenosine deaminase: pgeF (ICJ04_13670).
(6) S-Methyl-5-thio-D-ribose 1-phosphate <=> S-Methyl-5-thio-D-ribulose 1-phosphate (R04420, EC 5.3.1.23). Catalysed by methylthioribose-1-phosphate isomerase: mtnA (ICJ04_07730).
(7) S-Methyl-5-thio-D-ribulose 1-phosphate => 2,3-Diketo-5-methylthiopentyl-1-phosphate. S-Methyl-5-thio-D-ribulose 1-phosphate <=> 2,3-Diketo-5-methylthiopentyl-1-phosphate + H2O (R07392, EC 4.2.1.109). Catalysed by methylthioribulose-1-phosphate dehydratase: ICJ04_10340.
(8) 2,3-Diketo-5-methylthiopentyl-1-phosphate => 2-Hydroxy-3-keto-5-methylthiopentenyl-1-phosphate. Reaction R07393.
(9) 2-Hydroxy-3-keto-5-methylthiopentenyl-1-phosphate => 1,2-Dihydroxy-5-(methylthio)pent-1-en-3-one. Reaction R07394.
- Alternative to steps 8-9: 2,3-Diketo-5-methylthiopentyl-1-phosphate => 1,2-Dihydroxy-5-(methylthio)pent-1-en-3-one. 2,3-Diketo-5-methylthiopentyl-1-phosphate + H2O <=> 1,2-Dihydroxy-5-(methylthio)pent-1-en-3-one + Orthophosphate (R07395, EC 3.1.3.77). Catalysed by enolase-phosphatase E1: mtnC (ICJ04_10350).
(10) 1,2-Dihydroxy-5-(methylthio)pent-1-en-3-one => 4-Methylthio-2-oxobutanoic acid. 1,2-Dihydroxy-5-(methylthio)pent-1-en-3-one + Oxygen <=> 4-Methylthio-2-oxobutanoic acid + Formate (R07364, EC 1.13.11.54). Catalysed by 1,2-dihydroxy-3-keto-5-methylthiopentene dioxygenase: ICJ04_10345.
(11) 4-Methylthio-2-oxobutanoic acid => L-Methionine. 4-Methylthio-2-oxobutanoic acid + L-Glutamate <=> L-Methionine + 2-Oxoglutarate (R07396, EC 2.6.1.57). Catalysed by aromatic-amino-acid transaminase: ICJ04_00095.

Cysteine biosynthesis, homocysteine + serine => cysteine (module M00338, complete in this genome):
(1) L-Serine + L-Homocysteine => L-Cystathionine. L-Serine + L-Homocysteine <=> L-Cystathionine + H2O (R01290, EC 4.2.1.22). Catalysed by cystathionine beta-synthase: ICJ04_02435.
(2) L-Cystathionine <=> L-Cysteine. L-Cystathionine + H2O <=> L-Cysteine + Ammonia + 2-Oxobutanoate (R01001, EC 4.4.1.1). Catalysed by cystathionine gamma-lyase: ICJ04_02440.

Methionine biosynthesis, aspartate => homoserine => methionine (module M00017, partly present):
(1) L-Aspartate => 4-Phospho-L-aspartate. ATP + L-Aspartate <=> ADP + 4-Phospho-L-aspartate (R00480, EC 2.7.2.4). Catalysed by bifunctional aspartokinase / homoserine dehydrogenase 1: thrA (ICJ04_10465); bifunctional diaminopimelate decarboxylase / aspartate kinase: ICJ04_04930.
(2) 4-Phospho-L-aspartate => L-Aspartate 4-semialdehyde. L-Aspartate 4-semialdehyde + Orthophosphate + NADP+ <=> 4-Phospho-L-aspartate + NADPH + H+ (R02291, EC 1.2.1.11). Catalysed by aspartate-semialdehyde dehydrogenase: ICJ04_06635.
(3) L-Aspartate 4-semialdehyde <=> L-Homoserine. L-Homoserine + NAD+ <=> L-Aspartate 4-semialdehyde + NADH + H+ (R01773, EC 1.1.1.3). Catalysed by homoserine dehydrogenase: ICJ04_13120; bifunctional aspartokinase / homoserine dehydrogenase 1: thrA. Alternatively: L-Homoserine + NADP+ <=> L-Aspartate 4-semialdehyde + NADPH + H+ (R01775, EC 1.1.1.3). Catalysed by homoserine dehydrogenase: ICJ04_13120; bifunctional aspartokinase / homoserine dehydrogenase 1: thrA.
(4) L-Homoserine <=> O-Succinyl-L-homoserine. Succinyl-CoA + L-Homoserine <=> CoA + O-Succinyl-L-homoserine (R01777, EC 2.3.1.46). Catalysed by homoserine O-acetyltransferase/O-succinyltransferase: ICJ04_06605, ICJ04_13130.
(5) O-Succinyl-L-homoserine => L-Cystathionine. O-Succinyl-L-homoserine + L-Cysteine <=> L-Cystathionine + Succinate (R03260, EC 2.5.1.48). Catalysed by cystathionine gamma-synthase: ICJ04_13125.
(6) From the product of step 3: L-Homoserine => O-Phospho-L-homoserine. ATP + L-Homoserine <=> ADP + O-Phospho-L-homoserine (R01771, EC 2.7.1.39). Catalysed by homoserine kinase: ICJ04_10460.
(7) O-Phospho-L-homoserine => L-Cystathionine. Reaction R13363.
(8) L-Cystathionine => L-Homocysteine. Reaction R01286.
(9) L-Homocysteine => L-Methionine. 5-Methyltetrahydrofolate + L-Homocysteine <=> Tetrahydrofolate + L-Methionine (R00946, EC 2.1.1.13). Catalysed by 5-methyltetrahydrofolate--homocysteine methyltransferase: metH (ICJ04_07550), ICJ04_07555. Alternatively: 5-Methyltetrahydropteroyltri-L-glutamate + L-Homocysteine <=> Tetrahydropteroyltri-L-glutamate + L-Methionine (R04405, EC 2.1.1.14). Catalysed by 5-methyltetrahydropteroyltriglutamate--homocysteine methyltransferase: metE (ICJ04_01125).

Further reactions:
- S-Adenosyl-L-homocysteine => L-Homocysteine. S-Adenosyl-L-homocysteine + H2O <=> Adenosine + L-Homocysteine (R00192, EC 3.13.2.1). Catalysed by adenosylhomocysteinase: ICJ04_03055.
- O-Acetyl-L-serine + Hydrogen sulfide => L-Cysteine. O-Acetyl-L-serine + Hydrogen sulfide <=> L-Cysteine + Acetate (R00897, EC 2.5.1.47). Catalysed by cysteine synthase: cysK (ICJ04_04405), ICJ04_15380.
- 5'-Methylthioadenosine => 5'-S-Methyl-5'-thioinosine. 5'-Methylthioadenosine + H2O <=> 5'-S-Methyl-5'-thioinosine + Ammonia (R09660, EC 3.5.4.31). Catalysed by 5-methylthioadenosine/S-adenosylhomocysteine deaminase: ICJ04_07105.
- 5'-S-Methyl-5'-thioinosine => S-Methyl-5-thio-D-ribose 1-phosphate. 5'-S-Methyl-5'-thioinosine + Orthophosphate <=> Hypoxanthine + S-Methyl-5-thio-D-ribose 1-phosphate (R09668, EC 2.4.2.44). Catalysed by 5'-methylthioinosine phosphorylase: ICJ04_05880.
- 1,2-Dihydroxy-5-(methylthio)pent-1-en-3-one => 3-(Methylthio)propanoate. 1,2-Dihydroxy-5-(methylthio)pent-1-en-3-one + Oxygen <=> 3-(Methylthio)propanoate + Formate + CO (R07363, EC 1.13.11.53). Catalysed by 1,2-dihydroxy-3-keto-5-methylthiopentene dioxygenase: ICJ04_10345.
- S-Inosyl-L-homocysteine => S-Adenosyl-L-homocysteine. S-Adenosyl-L-homocysteine + H2O <=> S-Inosyl-L-homocysteine + Ammonia (R00193, EC 3.5.4.28). Catalysed by 5-methylthioadenosine/S-adenosylhomocysteine deaminase: ICJ04_07105.
- L-Homoserine => O-Acetyl-L-homoserine. Acetyl-CoA + L-Homoserine <=> CoA + O-Acetyl-L-homoserine (R01776, EC 2.3.1.31). Catalysed by homoserine O-acetyltransferase/O-succinyltransferase: ICJ04_06605, ICJ04_13130.
- O-Acetyl-L-homoserine => L-Homocysteine. O-Acetyl-L-homoserine + Thiosulfate + Thioredoxin + H+ <=> L-Homocysteine + Sulfite + Thioredoxin disulfide + Acetate (R02026). Catalysed by cystathionine gamma-synthase: ICJ04_13125.
- O-Acetyl-L-homoserine => L-Cystathionine. O-Acetyl-L-homoserine + L-Cysteine <=> L-Cystathionine + Acetate (R03217, EC 2.5.1.48). Catalysed by cystathionine gamma-synthase: ICJ04_13125.
- O-Succinyl-L-homoserine => 2-Oxobutanoate. O-Succinyl-L-homoserine + H2O <=> 2-Oxobutanoate + Succinate + Ammonia (R00999, EC 2.5.1.48). Catalysed by cystathionine gamma-synthase: ICJ04_13125.
- 2-Oxobutanoate <=> (S)-2-Aminobutanoate. (S)-2-Aminobutanoate + 2-Oxoglutarate <=> 2-Oxobutanoate + L-Glutamate (R10991, EC 2.6.1.42). Catalysed by branched-chain amino acid aminotransferase: ICJ04_15045.
- (S)-2-Aminobutanoate => gamma-L-Glutamyl-L-2-aminobutyrate. ATP + L-Glutamate + (S)-2-Aminobutanoate <=> ADP + Orthophosphate + gamma-L-Glutamyl-L-2-aminobutyrate (R10993, EC 6.3.2.2). Catalysed by glutamate---cysteine ligase: ICJ04_03605.
- O-Succinyl-L-homoserine => L-Homocysteine. O-Succinyl-L-homoserine + Hydrogen sulfide <=> L-Homocysteine + Succinate (R01288, EC 2.5.1.48). Catalysed by cystathionine gamma-synthase: ICJ04_13125.
- L-Cysteine <=> Pyruvate. L-Cysteine + H2O <=> Hydrogen sulfide + Pyruvate + Ammonia (R00782, EC 4.4.1.1, 4.4.1.28). Catalysed by cystathionine gamma-lyase: ICJ04_02440; L-cysteine desulfidase: ICJ04_15380.
- Mercaptopyruvate => Pyruvate. Mercaptopyruvate + Thioredoxin <=> Hydrogen sulfide + Pyruvate + Thioredoxin disulfide (R03105, EC 2.8.1.2). Catalysed by thiosulfate/3-mercaptopyruvate sulfurtransferase: ICJ04_12325.
- L-Cysteine <=> D-Cysteine (R00903, EC 5.1.1.10). Catalysed by amino-acid racemase: ICJ04_04345.
- L-Cystine => Thiocysteine. L-Cystine + H2O <=> Pyruvate + Ammonia + Thiocysteine (R02408, EC 4.4.1.1). Catalysed by cystathionine gamma-lyase: ICJ04_02440.
- L-Serine => Dehydroalanine. L-Serine <=> Dehydroalanine + H2O (R00590, EC 4.3.1.17). Catalysed by L-serine dehydratase: ICJ04_13085.
- O-Phospho-L-serine <=> 3-Phosphonooxypyruvate. O-Phospho-L-serine + 2-Oxoglutarate <=> 3-Phosphonooxypyruvate + L-Glutamate (R04173, EC 2.6.1.52). Catalysed by phosphoserine aminotransferase: serC (ICJ04_07915).
- 3-Phosphonooxypyruvate <=> 3-Phospho-D-glycerate. 3-Phospho-D-glycerate + NAD+ <=> 3-Phosphonooxypyruvate + NADH + H+ (R01513, EC 1.1.1.95). Catalysed by D-3-phosphoglycerate dehydrogenase / 2-oxoglutarate reductase: serA (ICJ04_10320).
- O-Phospho-L-serine => L-Cysteine. O-Phospho-L-serine + Hydrogen sulfide <=> L-Cysteine + Orthophosphate (R07274, EC 2.5.1.47). Catalysed by cysteine synthase: cysK, ICJ04_15380.
- L-Methionine S-oxide => L-Methionine. L-Methionine + Thioredoxin disulfide + H2O <=> L-Methionine S-oxide + Thioredoxin (R02025, EC 1.8.4.14). Catalysed by L-methionine (R)-S-oxide reductase: ICJ04_02335.
- (2R)-3-Sulfolactate <=> 3-Sulfopyruvate. (2R)-3-Sulfolactate + NAD+ <=> 3-Sulfopyruvate + NADH + H+ (R07136, EC 1.1.1.37). Catalysed by malate dehydrogenase: ICJ04_14680.

Modules complete in this genome:
- Methionine salvage pathway (M00034)
- Cysteine biosynthesis, homocysteine + serine => cysteine (M00338)
